Murein Biosynthesis in Escherichia coli str. K-12 substr. MG1655
Subsystem of ecoli-GEM-notannoted (hongzhonglu/AlphaGEM), a genome-scale metabolic model of Escherichia coli str. K-12 substr. MG1655. It holds 15 reactions and 19 genes.
The model file names no subsystems; reactions are grouped by the subsystem or pathway that their identifiers have in BiGG, VMH, KEGG or MetaCyc, so a group may be only a fragment of its pathway.

reaction | equation | compartment | EC | gene rule | PMID
murein polymerizing transglycosylase | 2 Undecaprenyl-diphospho-N-acetylmuramoyl-(N-acetylglucosamine)-L-ala-D-glu-meso-2,6-diaminopimeloyl-D-ala-D-ala [cytoplasm] => 2 H+ [cytoplasm] + two linked disacharide pentapeptide murein units (uncrosslinked, middle of chain) [peroxisome] + 2 Undecaprenyl diphosphate [cytoplasm] | several | - | (murJ and ftsW and mtgA) or (mrcA and murJ and ftsW) or (pbpC and murJ and ftsW) or (mrcB and murJ and ftsW) | -
murein polymerizing transglycosylase 2 (three linked units) | two linked disacharide pentapeptide murein units (uncrosslinked, middle of chain) [peroxisome] + Undecaprenyl-diphospho-N-acetylmuramoyl-(N-acetylglucosamine)-L-ala-D-glu-meso-2,6-diaminopimeloyl-D-ala-D-ala [cytoplasm] => H+ [cytoplasm] + three linked disacharide pentapeptide murein units (uncrosslinked, middle of chain) [peroxisome] + Undecaprenyl diphosphate [cytoplasm] | several | - | (mrcB and murJ and ftsW) or (murJ and ftsW and mtgA) or (mrcA and murJ and ftsW) or (pbpC and murJ and ftsW) | -
murein crosslinking transpeptidase 1A:(A2pm->D-ala) (periplasm) | three linked disacharide pentapeptide murein units (uncrosslinked, middle of chain) => 2 D-Alanine + three disacharide linked murein units (pentapeptide crosslinked tetrapeptide (A2pm->D-ala) tetrapeptide corsslinked tetrapeptide (A2pm->D-ala)) (middle of chain) | peroxisome | - | (mrdA and ftsI and mrcA) or (mrdA and ftsI and mrcB) | -
murein D,D-carboxypeptidase (murein5px4px4p) (periplasm) | H2O + three disacharide linked murein units (pentapeptide crosslinked tetrapeptide (A2pm->D-ala) tetrapeptide corsslinked tetrapeptide (A2pm->D-ala)) (middle of chain) => D-Alanine + three disacharide linked murein units (tetrapeptide crosslinked tetrapeptide (A2pm->D-ala) & tetrapeptide corsslinked tetrapeptide (A2pm->D-ala)) (middle of chain) | peroxisome | 3.4.16.4 | dacA or dacB or dacC or dacD or yfeW or ampH | -
murein crosslinking transpeptidase 1A:(A2pm->D-ala) (periplasm) | two linked disacharide pentapeptide murein units (uncrosslinked, middle of chain) => D-Alanine + two disacharide linked murein units, pentapeptide crosslinked tetrapeptide (A2pm->D-ala) (middle of chain) | peroxisome | - | (mrdA and ftsI and mrcA) or (mrdA and ftsI and mrcB) | -
murein D,D-carboxypeptidase (murein5px4p) (periplasm) | H2O + two disacharide linked murein units, pentapeptide crosslinked tetrapeptide (A2pm->D-ala) (middle of chain) => D-Alanine + two disacharide linked murein units, tetrapeptide corsslinked tetrapeptide (A2pm->D-ala) (middle of chain) | peroxisome | 3.4.16.4 | dacA or dacB or dacC or dacD or ampH or yfeW | -
murein L,D-carboxypeptidase (murein5px4p) (periplasm) | H2O + two disacharide linked murein units, pentapeptide crosslinked tetrapeptide (A2pm->D-ala) (middle of chain) => D-Alanyl-D-alanine + two disacharide linked murein units, tripeptide crosslinked tetrapeptide (A2pm->D-ala) (middle of chain) | peroxisome | 3.4.17.13 | ldtD or ldtA or ldtC or ldtE or ldtB | -
murein crosslinking transpeptidase 1B:(A2pm->A2pm) (periplasm) | two linked disacharide pentapeptide murein units (uncrosslinked, middle of chain) => D-Alanyl-D-alanine + two disacharide linked murein units, pentapeptide corsslinked tripeptide (A2pm->A2pm) (middle of chain) | peroxisome | - | ldtE or ldtD | -
murein L,D-carboxypeptidase (murein5px3p) (periplasm) | H2O + two disacharide linked murein units, pentapeptide corsslinked tripeptide (A2pm->A2pm) (middle of chain) => D-Alanyl-D-alanine + two disacharide linked murein units, tripeptide crosslinked tripeptide (A2pm->A2pm) (middle of chain) | peroxisome | 3.4.17.13 | ldtD or ldtA or ldtC or ldtE or ldtB | -
murein D,D-carboxypeptidase (murein5p5p) (periplasm) | H2O + two linked disacharide pentapeptide murein units (uncrosslinked, middle of chain) => D-Alanine + two linked disacharide pentapeptide and tetrapeptide murein units (uncrosslinked, middle of chain) | peroxisome | 3.4.16.4 | dacA or dacB or dacC or dacD or yfeW or ampH | -
murein D,D-carboxypeptidase (murein5p4p) (periplasm) | H2O + two linked disacharide pentapeptide and tetrapeptide murein units (uncrosslinked, middle of chain) => D-Alanine + two linked disacharide tetrapeptide murein units (uncrosslinked, middle of chain) | peroxisome | 3.4.16.4 | dacA or dacB or dacC or dacD or yfeW or ampH | -
murein L,D-carboxypeptidase (murein4p4p) (periplasm) | H2O + two linked disacharide tetrapeptide murein units (uncrosslinked, middle of chain) => D-Alanine + two linked disacharide tetrapeptide and tripeptide murein units (uncrosslinked, middle of chain) | peroxisome | 3.4.17.13 | ldtD or ldtA or ldtC or ldtE or ldtB | -
murein L,D-carboxypeptidase (murein4p3p) (periplasm) | H2O + two linked disacharide tetrapeptide and tripeptide murein units (uncrosslinked, middle of chain) => D-Alanine + two linked disacharide tripeptide murein units (uncrosslinked, middle of chain) | peroxisome | 3.4.17.13 | ldtC or ldtB or ldtA or ldtE or ldtD | -
murein L,D-carboxypeptidase (murein5p5p) (periplasm) | H2O + two linked disacharide pentapeptide murein units (uncrosslinked, middle of chain) => D-Alanyl-D-alanine + two linked disacharide pentapeptide and tripeptide murein units (uncrosslinked, middle of chain) | peroxisome | 3.4.17.13 | ldtC or ldtE or ldtB or ldtD or ldtA | -
murein D,D-carboxypeptidase (murein5p3p) (periplasm) | H2O + two linked disacharide pentapeptide and tripeptide murein units (uncrosslinked, middle of chain) => D-Alanine + two linked disacharide tetrapeptide and tripeptide murein units (uncrosslinked, middle of chain) | peroxisome | 3.4.16.4 | dacA or dacB or dacC or dacD or yfeW or ampH | -

Genes: dacA, dacB, dacC, dacD, ampH, yfeW, murJ, ftsW, mtgA, mrcA, pbpC, mrcB, mrdA, ftsI, ldtE, ldtD, ldtA, ldtC, ldtB